Biotin metabolism in Phocaeicola massiliensis
Subsystem of Bacteroides_massiliensis_B846dnLKV334 (opencobra/cobratoolbox), a genome-scale metabolic model of Phocaeicola massiliensis. It holds 16 reactions and 12 genes.

- H+ + L-alanine + Pimeloyl-CoA <=> CoA + CO2 + 8-Amino-7-oxononanoate in the cytosol. 8-amino-7-oxononanoate synthase (EC 2.3.1.47), encoded by g.29559.CDS.1729 or g.29559.CDS.1216.
- 8-Amino-7-oxononanoate + S-Adenosyl-L-methionine <=> S-Adenosyl-4-methylthio-2-oxobutanoate + 7,8-Diaminononanoate in the cytosol. adenosylmethionine-8-amino-7-oxononanoate transaminase (EC 2.6.1.62), encoded by 1121098.3.peg.1537.
- ATP + CO2 + 7,8-Diaminononanoate => 3 H+ + ADP + phosphate + Dethiobiotin in the cytosol. dethiobiotin synthase (EC 6.3.3.3), encoded by 1121098.3.peg.1533.
- S-Adenosyl-L-methionine + Dethiobiotin + Sulfur => H+ + Biotin + 5-Deoxyadenosine + L-methionine in the cytosol. Biotin synthase (EC 2.8.1.6), encoded by 1121098.3.peg.1538.
- H+ + L-alanine + Pimeloyl-ACP <=> acyl carrier protein + CO2 + 8-Amino-7-oxononanoate in the cytosol. 8-amino-7-oxononanoate synthase (pimeloyl-ACP) (EC 2.3.1.47), encoded by 1121098.3.peg.1006 or 1121098.3.peg.1536.
- ATP + Bicarbonate + Holocarboxylase (biotin covalent bound to Lys residue of apoC) => H+ + ADP + phosphate + Carboxybiotin-carboxyl-carrier protein in the cytosol. biotin-carboxyl-carrier-protein:carbon-dioxide ligase (ADP-forming), encoded by g.29559.CDS.3563 and unknown gene and g.29559.CDS.3340 and unknown gene.
- H2O + Biocytin => L-lysinium(1+) + Biotin in the cytosol. biotinidase (biotin) (EC 3.5.1.12), encoded by g.29559.CDS.2561.
- H+ + Malonyl-[acyl-carrier protein] + Malonyl-CoA methyl ester => CoA + 3-ketoglutaryl-ACP methyl ester + CO2 in the cytosol. Malonyl-CoA condensation catalyzed by FabH, encoded by 1121098.3.peg.1534.
- H+ + NADPH + 3-ketoglutaryl-ACP methyl ester => NADP+ + 3-hydroxyglutaryl-ACP methyl ester in the cytosol. 3-ketoacyl-ACP-reductase (FabG), encoded by 1121098.3.peg.1534.
- 3-hydroxyglutaryl-ACP methyl ester => H2O + Enoylglutaryl-ACP methyl ester in the cytosol. 3-hydroxyacyl-ACP-dehydratase (FabZ), encoded by 1121098.3.peg.1534.
- H+ + NADPH + Enoylglutaryl-ACP methyl ester => NADP+ + Glutaryl-ACP methyl ester in the cytosol. Enoyl-ACP-reductase (FabI), encoded by 1121098.3.peg.1534.
- H+ + Malonyl-[acyl-carrier protein] + Glutaryl-ACP methyl ester => acyl carrier protein + 3-ketopimeloyl-ACP methyl ester + CO2 in the cytosol. Glutaryl-ACP condensation catalyzed by FabB or FabF, encoded by 1121098.3.peg.1534.
- H+ + NADPH + 3-ketopimeloyl-ACP methyl ester => NADP+ + 3-hydroxypimeloyl-ACP methyl ester in the cytosol. 3-ketoacyl-ACP-reductase (FabG), encoded by 1121098.3.peg.1534.
- 3-hydroxypimeloyl-ACP methyl ester => H2O + Enoylpimeloyl-ACP methyl ester in the cytosol. 3-hydroxyacyl-ACP-dehydratase (FabZ), encoded by 1121098.3.peg.1534.
- H+ + NADPH + Enoylpimeloyl-ACP methyl ester => NADP+ + Pimeloyl-ACP methyl ester in the cytosol. Enoyl-ACP-reductase (FabI), encoded by 1121098.3.peg.1534.
- H2O + Pimeloyl-ACP methyl ester => H+ + Pimeloyl-ACP + methanol in the cytosol. Cleavage of ester from pimeloyl-ACP methyl ester (BioH), encoded by 1121098.3.peg.1535.

Genes: 1121098.3.peg.1534, 1121098.3.peg.1537, g.29559.CDS.1729, g.29559.CDS.1216, 1121098.3.peg.1006, 1121098.3.peg.1536, g.29559.CDS.3563, g.29559.CDS.3340, g.29559.CDS.2561, 1121098.3.peg.1538, 1121098.3.peg.1533, 1121098.3.peg.1535